Glycolysis / Gluconeogenesis in Lacticaseibacillus casei
Subsystem of Lactobacillus casei strain MJA 12 (Tjmoutinho/Lactobacillus), a genome-scale metabolic model of Lacticaseibacillus casei. It holds 23 reactions and 34 genes.
The model file names no subsystems; reactions are grouped by the subsystem or pathway that their identifiers have in BiGG, VMH, KEGG or MetaCyc, so a group may be only a fragment of its pathway.

reaction | equation | compartment | EC | gene rule | PMID
rxn00247_c: ATP:oxaloacetate carboxy-lyase (transphosphorylating;phosphoenolpyruvate-forming) | ATP + Oxaloacetate -> ADP + CO2 + Phosphoenolpyruvate | cytosol | 4.1.1.49 | 1582__SBML_DOTWSBML_DOT__peg_._2050 | -
rxn00519_c: ITP:oxaloacetate carboxy-lyase (adding ITP; phosphoenolpyruvate-forming) | Oxaloacetate + ITP <-> CO2 + Phosphoenolpyruvate + IDP | cytosol | 4.1.1.32 | 1582__SBML_DOTWSBML_DOT__peg_._1043 | -
rxn00148_c: ATP:pyruvate 2-O-phosphotransferase | ATP + Pyruvate <-> ADP + Phosphoenolpyruvate + H+ | cytosol | 2.7.1.40 | 1582__SBML_DOTWSBML_DOT__peg_._777 | -
rxn00459_c: 2-phospho-D-glycerate hydro-lyase (phosphoenolpyruvate-forming) | 2-Phospho-D-glycerate <-> H2O + Phosphoenolpyruvate | cytosol | 4.2.1.11 | 1582__SBML_DOTWSBML_DOT__peg_._1108 or 1582__SBML_DOTWSBML_DOT__peg_._3059 | -
rxn03482_c: Salicin 6-phosphate glucohydrolase | H2O + Salicin-6P -> beta-D-Glucose 6-phosphate + Saligenin | cytosol | 3.2.1.86 | (1582__SBML_DOTWSBML_DOT__peg_._1528 or 1582__SBML_DOTWSBML_DOT__peg_._2093 or 1582__SBML_DOTWSBML_DOT__peg_._2336 or 1582__SBML_DOTWSBML_DOT__peg_._2450 or 1582__SBML_DOTWSBML_DOT__peg_._29) or (1582__SBML_DOTWSBML_DOT__peg_._1528 or 1582__SBML_DOTWSBML_DOT__peg_._2093 or 1582__SBML_DOTWSBML_DOT__peg_._2336 or 1582__SBML_DOTWSBML_DOT__peg_._2450 or 1582__SBML_DOTWSBML_DOT__peg_._29) | -
rxn02380_c: beta-D-Glucose 6-phosphate ketol-isomerase | beta-D-Glucose 6-phosphate <-> D-fructose-6-phosphate | cytosol | 5.3.1.9 | 1582__SBML_DOTWSBML_DOT__peg_._2475 | -
rxn01169_c: ATP:beta-D-glucose 6-phosphotransferase | ATP + beta-D-Glucose <-> ADP + H+ + beta-D-Glucose 6-phosphate | cytosol | 2.7.1.1, 2.7.1.2 | 1582__SBML_DOTWSBML_DOT__peg_._1076 | -
rxn01977_c: alpha-D-Glucose 6-phosphate ketol-isomerase | D-glucose-6-phosphate <-> beta-D-Glucose 6-phosphate | cytosol | 5.1.3.15, 5.3.1.9 | 1582__SBML_DOTWSBML_DOT__peg_._2475 | -
rxn00781_c: D-Glyceraldehyde-3-phosphate:NAD+ oxidoreductase(phosphorylating) | NAD + Phosphate + Glyceraldehyde3-phosphate <-> NADH + H+ + 1,3-Bisphospho-D-glycerate | cytosol | 1.2.1.12, 1.2.1.59 | 1582__SBML_DOTWSBML_DOT__peg_._3062 or 1582__SBML_DOTWSBML_DOT__peg_._810 | -
rxn01100_c: ATP:3-phospho-D-glycerate 1-phosphotransferase | ATP + 3-Phosphoglycerate <-> ADP + 1,3-Bisphospho-D-glycerate | cytosol | 2.7.2.3 | 1582__SBML_DOTWSBML_DOT__peg_._3061 | -
rxn01216_c: 3-phospho-D-glycerate 1,2-phosphomutase | H+ + 1,3-Bisphospho-D-glycerate <-> DPG | cytosol | 5.4.2.1, 5.4.2.4 | 1582__SBML_DOTWSBML_DOT__peg_._3163 | -
rxn00305_c: GTP:oxaloacetate carboxy-lyase (adding GTP;phosphoenolpyruvate-forming) | Oxaloacetate + GTP -> CO2 + GDP + Phosphoenolpyruvate | cytosol | 4.1.1.32 | 1582__SBML_DOTWSBML_DOT__peg_._1043 | -
rxn00499_c: (S)-Lactate:NAD+ oxidoreductase | NAD + L-Lactate <-> NADH + Pyruvate + H+ | cytosol | 1.1.1.27 | (1582__SBML_DOTWSBML_DOT__peg_._1597 or 1582__SBML_DOTWSBML_DOT__peg_._1656 or 1582__SBML_DOTWSBML_DOT__peg_._328 or 1582__SBML_DOTWSBML_DOT__peg_._731) or (1582__SBML_DOTWSBML_DOT__peg_._1597 or 1582__SBML_DOTWSBML_DOT__peg_._1656 or 1582__SBML_DOTWSBML_DOT__peg_._328 or 1582__SBML_DOTWSBML_DOT__peg_._731) | -
rxn00011_c: pyruvate:thiamin diphosphate acetaldehydetransferase (decarboxylating) | Pyruvate + TPP + H+ -> CO2 + 2-Hydroxyethyl-ThPP | cytosol | 1.2.4.1, 2.2.1.6, 4.1.1.1 | 1582__SBML_DOTWSBML_DOT__peg_._1907 or (1582__SBML_DOTWSBML_DOT__peg_._727 and 1582__SBML_DOTWSBML_DOT__peg_._728) | -
rxn02342_c: 2-(alpha-Hydroxyethyl)thiamine diphosphate:lipoamide | Lipoamide + 2-Hydroxyethyl-ThPP <-> TPP + S-Acetyldihydrolipoamide | cytosol | 1.2.4.1 | 1582__SBML_DOTWSBML_DOT__peg_._727 and 1582__SBML_DOTWSBML_DOT__peg_._728 | -
rxn01871_c: acetyl-CoA:enzyme N6-(dihydrolipoyl)lysine S-acetyltransferase | Acetyl-CoA + Dihydrolipoamide <-> CoA + S-Acetyldihydrolipoamide | cytosol | 2.3.1.12 | 1582__SBML_DOTWSBML_DOT__peg_._729 | -
rxn00747_c: D-glyceraldehyde-3-phosphate aldose-ketose-isomerase | Glyceraldehyde3-phosphate <-> Glycerone-phosphate | cytosol | 5.3.1.1 | 1582__SBML_DOTWSBML_DOT__peg_._3060 | -
rxn00705_c: D-Glucose-1-phosphate:D-glucose-1-phosphate 6-phosphotransferase | 2 H+ + 2 Glucose-1-phosphate <-> D-Glucose + alpha-D-glucose-1,6-biphosphate | cytosol | 2.7.1.41 | 1582__SBML_DOTWSBML_DOT__peg_._2244 or 1582__SBML_DOTWSBML_DOT__peg_._2245 | -
rxn01171_c: D-glucose 1-epimerase | D-Glucose <-> beta-D-Glucose | cytosol | 5.1.3.3 | 1582__SBML_DOTWSBML_DOT__peg_._1511 or 1582__SBML_DOTWSBML_DOT__peg_._2080 | -
rxn03481_c: Arbutin 6-phosphate glucohydrolase | H2O + Arbutin-6P -> Quinol + beta-D-Glucose 6-phosphate | cytosol | 3.2.1.86 | (1582__SBML_DOTWSBML_DOT__peg_._1528 or 1582__SBML_DOTWSBML_DOT__peg_._2093 or 1582__SBML_DOTWSBML_DOT__peg_._2336 or 1582__SBML_DOTWSBML_DOT__peg_._2450 or 1582__SBML_DOTWSBML_DOT__peg_._29) or (1582__SBML_DOTWSBML_DOT__peg_._1528 or 1582__SBML_DOTWSBML_DOT__peg_._2093 or 1582__SBML_DOTWSBML_DOT__peg_._2336 or 1582__SBML_DOTWSBML_DOT__peg_._2450 or 1582__SBML_DOTWSBML_DOT__peg_._29) | -
rxn01106_c: 2-Phospho-D-glycerate 2,3-phosphomutase | 2-Phospho-D-glycerate <-> 3-Phosphoglycerate | cytosol | 5.4.2.1, 5.4.2.11, 5.4.2.12 | 1582__SBML_DOTWSBML_DOT__peg_._151 or 1582__SBML_DOTWSBML_DOT__peg_._2713 | -
rxn00543_c: Ethanol:NAD+ oxidoreductase | NAD + Ethanol <-> NADH + H+ + Acetaldehyde | cytosol | 1.1.1.1, 1.1.1.71 | (1582__SBML_DOTWSBML_DOT__peg_._1214 or 1582__SBML_DOTWSBML_DOT__peg_._1403) or (1582__SBML_DOTWSBML_DOT__peg_._1214 or 1582__SBML_DOTWSBML_DOT__peg_._1403) | -
rxn00704_c: alpha-D-Glucose 1-phosphate 1,6-phosphomutase | Glucose-1-phosphate <-> D-glucose-6-phosphate | cytosol | 5.4.2.2, 5.4.2.5 | 1582__SBML_DOTWSBML_DOT__peg_._1836 | -

Genes: 1582__SBML_DOTWSBML_DOT__peg_._2050, 1582__SBML_DOTWSBML_DOT__peg_._727, 1582__SBML_DOTWSBML_DOT__peg_._728, 1582__SBML_DOTWSBML_DOT__peg_._1043, 1582__SBML_DOTWSBML_DOT__peg_._777, 1582__SBML_DOTWSBML_DOT__peg_._1528, 1582__SBML_DOTWSBML_DOT__peg_._2093, 1582__SBML_DOTWSBML_DOT__peg_._2336, 1582__SBML_DOTWSBML_DOT__peg_._2450, 1582__SBML_DOTWSBML_DOT__peg_._29, 1582__SBML_DOTWSBML_DOT__peg_._3062, 1582__SBML_DOTWSBML_DOT__peg_._810, 1582__SBML_DOTWSBML_DOT__peg_._2475, 1582__SBML_DOTWSBML_DOT__peg_._1597, 1582__SBML_DOTWSBML_DOT__peg_._1656, 1582__SBML_DOTWSBML_DOT__peg_._328, 1582__SBML_DOTWSBML_DOT__peg_._731, 1582__SBML_DOTWSBML_DOT__peg_._3060, 1582__SBML_DOTWSBML_DOT__peg_._729, 1582__SBML_DOTWSBML_DOT__peg_._1076, 1582__SBML_DOTWSBML_DOT__peg_._2244, 1582__SBML_DOTWSBML_DOT__peg_._2245, 1582__SBML_DOTWSBML_DOT__peg_._3061, 1582__SBML_DOTWSBML_DOT__peg_._151, 1582__SBML_DOTWSBML_DOT__peg_._2713, 1582__SBML_DOTWSBML_DOT__peg_._1214, 1582__SBML_DOTWSBML_DOT__peg_._1403, 1582__SBML_DOTWSBML_DOT__peg_._1907, 1582__SBML_DOTWSBML_DOT__peg_._1108, 1582__SBML_DOTWSBML_DOT__peg_._3059, 1582__SBML_DOTWSBML_DOT__peg_._3163, 1582__SBML_DOTWSBML_DOT__peg_._1836, 1582__SBML_DOTWSBML_DOT__peg_._1511, 1582__SBML_DOTWSBML_DOT__peg_._2080